# Glycolysis / Gluconeogenesis - Legionella pneumophila subsp. pneumophila HL06041035 (serogroup 1)
KEGG pathway lph00010
Organism: Legionella pneumophila subsp. pneumophila HL06041035 (serogroup 1) (Prokaryotes > Bacteria > other Gammaproteobacteria > Legionella)
The steps and any description are KEGG's general ones. This genome's genes are matched to them by orthology.
Class: Metabolism > Carbohydrate metabolism

Glycolysis is the process of converting glucose into pyruvate and generating small amounts of ATP (energy) and NADH (reducing power). It is a central pathway that produces important precursor metabolites: six-carbon compounds of glucose-6P and fructose-6P and three-carbon compounds of glycerone-P, glyceraldehyde-3P, glycerate-3P, phosphoenolpyruvate, and pyruvate. Acetyl-CoA, another important precursor metabolite, is produced by oxidative decarboxylation of pyruvate. When the enzyme genes of this pathway are examined in completely sequenced genomes, the reaction steps of three-carbon compounds from glycerone-P to pyruvate form a conserved core module, which is found in almost all organisms and which sometimes contains operon structures in bacterial genomes. Gluconeogenesis is a synthesis pathway of glucose from noncarbohydrate precursors. It is essentially a reversal of glycolysis with minor variations of alternative paths.

Glycolysis (Embden-Meyerhof pathway), glucose => pyruvate (module M00001, complete in this genome):
(1) alpha-D-Glucose => alpha-D-Glucose 6-phosphate. ATP + alpha-D-Glucose <=> ADP + alpha-D-Glucose 6-phosphate (R01786, EC 2.7.1.2). Catalysed by glucokinase: glk (LPV_0520).
(2) alpha-D-Glucose 6-phosphate <=> D-Fructose 6-phosphate (R13199, EC 5.3.1.9). Catalysed by glucose-6-phosphate isomerase: gpi (LPV_0885).
(3) D-Fructose 6-phosphate => D-Fructose 1,6-bisphosphate. ATP + D-Fructose 6-phosphate <=> ADP + D-Fructose 1,6-bisphosphate (R00756, EC 2.7.1.11). Catalysed by ATP-dependent phosphofructokinase / diphosphate-dependent phosphofructokinase: pfp (LPV_2187).
(4) D-Fructose 1,6-bisphosphate <=> Glycerone phosphate + D-Glyceraldehyde 3-phosphate (R01068, EC 4.1.2.13). Catalysed by fructose-bisphosphate aldolase, class I: alf (LPV_0572).
(5) Glycerone phosphate <=> D-Glyceraldehyde 3-phosphate. D-Glyceraldehyde 3-phosphate <=> Glycerone phosphate (R01015, EC 5.3.1.1). Catalysed by triosephosphate isomerase (TIM): tpi (LPV_3143).
(6) D-Glyceraldehyde 3-phosphate <=> 3-Phospho-D-glyceroyl phosphate. D-Glyceraldehyde 3-phosphate + Orthophosphate + NAD+ <=> 3-Phospho-D-glyceroyl phosphate + NADH + H+ (R01061, EC 1.2.1.12). Catalysed by glyceraldehyde 3-phosphate dehydrogenase (phosphorylating): gap (LPV_0156).
(7) 3-Phospho-D-glyceroyl phosphate <=> 3-Phospho-D-glycerate. ATP + 3-Phospho-D-glycerate <=> ADP + 3-Phospho-D-glyceroyl phosphate (R01512, EC 2.7.2.3). Catalysed by phosphoglycerate kinase: pgk (LPV_0155).
(8) 3-Phospho-D-glycerate <=> 2-Phospho-D-glycerate. 2-Phospho-D-glycerate <=> 3-Phospho-D-glycerate (R01518, EC 5.4.2.12). Catalysed by 2,3-bisphosphoglycerate-independent phosphoglycerate mutase: gpmI (LPV_0601).
(9) 2-Phospho-D-glycerate <=> Phosphoenolpyruvate. 2-Phospho-D-glycerate <=> Phosphoenolpyruvate + H2O (R00658, EC 4.2.1.11). Catalysed by enolase 1/2/3: eno (LPV_2341).
(10) Phosphoenolpyruvate => Pyruvate. ATP + Pyruvate <=> ADP + Phosphoenolpyruvate (R00200, EC 2.7.1.40). Catalysed by pyruvate kinase: pykA (LPV_0154).

Pyruvate oxidation, pyruvate => acetyl-CoA (module M00307, complete in this genome):
(1) Pyruvate + Thiamin diphosphate => 2-(alpha-Hydroxyethyl)thiamine diphosphate. Pyruvate + Thiamin diphosphate <=> 2-(alpha-Hydroxyethyl)thiamine diphosphate + CO2 (R00014, EC 1.2.4.1, 4.1.1.1). Catalysed by pyruvate dehydrogenase E1 component: aceE (LPV_1636); pyruvate decarboxylase: LPV_1308.
(2) 2-(alpha-Hydroxyethyl)thiamine diphosphate + Enzyme N6-(lipoyl)lysine <=> [Dihydrolipoyllysine-residue acetyltransferase] S-acetyldihydrolipoyllysine + Thiamin diphosphate (R03270, EC 1.2.4.1). Catalysed by pyruvate dehydrogenase E1 component: aceE.
(3) [Dihydrolipoyllysine-residue acetyltransferase] S-acetyldihydrolipoyllysine <=> Acetyl-CoA + Enzyme N6-(dihydrolipoyl)lysine. Acetyl-CoA + Enzyme N6-(dihydrolipoyl)lysine <=> CoA + [Dihydrolipoyllysine-residue acetyltransferase] S-acetyldihydrolipoyllysine (R02569, EC 2.3.1.12). Catalysed by pyruvate dehydrogenase E2 component (dihydrolipoyllysine-residue acetyltransferase): aceF (LPV_1635).
- Alternative to steps 1-3: Pyruvate => Acetyl-CoA. Pyruvate + CoA + NAD+ <=> Acetyl-CoA + CO2 + NADH + H+ (R00209, EC 1.2.1.104). Catalysed by pyruvate dehydrogenase E1 component: aceE; dihydrolipoyl dehydrogenase: lpd (LPV_1634); pyruvate dehydrogenase E2 component (dihydrolipoyllysine-residue acetyltransferase): aceF. Alternatively: 2 Reduced ferredoxin + Acetyl-CoA + CO2 + 2 H+ <=> 2 Oxidized ferredoxin + Pyruvate + CoA (R01196, EC 1.2.7.11). Catalysed by 2-oxoglutarate/2-oxoacid ferredoxin oxidoreductase subunit alpha: korA (LPV_1084); 2-oxoglutarate/2-oxoacid ferredoxin oxidoreductase subunit beta: LPV_1085.
(4) Enzyme N6-(dihydrolipoyl)lysine <=> Enzyme N6-(lipoyl)lysine. Enzyme N6-(dihydrolipoyl)lysine + NAD+ <=> Enzyme N6-(lipoyl)lysine + NADH + H+ (R07618, EC 1.8.1.4). Catalysed by dihydrolipoyl dehydrogenase: lpd.

Further reactions:
- beta-D-Glucose => beta-D-Glucose 6-phosphate. ATP + beta-D-Glucose <=> ADP + beta-D-Glucose 6-phosphate (R01600, EC 2.7.1.2). Catalysed by glucokinase: glk.
- alpha-D-Glucose 6-phosphate <=> beta-D-Glucose 6-phosphate (R02739, EC 5.3.1.9). Catalysed by glucose-6-phosphate isomerase: gpi.
- alpha-D-Glucose 6-phosphate <=> beta-D-Fructose 6-phosphate (R02740, EC 5.3.1.9). Catalysed by glucose-6-phosphate isomerase: gpi.
- D-Fructose 6-phosphate <=> D-Fructose 1,6-bisphosphate. Diphosphate + D-Fructose 6-phosphate <=> Orthophosphate + D-Fructose 1,6-bisphosphate (R00764, EC 2.7.1.90). Catalysed by ATP-dependent phosphofructokinase / diphosphate-dependent phosphofructokinase: pfp.
- Pyruvate <=> Phosphoenolpyruvate. ATP + Pyruvate + H2O <=> AMP + Phosphoenolpyruvate + Orthophosphate (R00199, EC 2.7.9.2). Catalysed by pyruvate, water dikinase: ppsA (LPV_0932).
- Acetate => Acetyl-CoA. ATP + Acetate + CoA <=> AMP + Diphosphate + Acetyl-CoA (R00235, EC 6.2.1.1). Catalysed by acetyl-CoA synthetase: acsB (LPV_0143).
- 2-(alpha-Hydroxyethyl)thiamine diphosphate => Acetaldehyde. Acetaldehyde + Thiamin diphosphate <=> 2-(alpha-Hydroxyethyl)thiamine diphosphate (R00755, EC 4.1.1.1). Catalysed by pyruvate decarboxylase: LPV_1308.
- Ethanol <=> Acetaldehyde. Ethanol + NADP+ <=> Acetaldehyde + NADPH + H+ (R00746, EC 1.1.1.2). Catalysed by alcohol dehydrogenase (NADP+): yahK (LPV_0723).
- Ethanol <=> Acetaldehyde. Ethanol + NAD+ <=> Acetaldehyde + NADH + H+ (R00754, EC 1.1.1.1). Catalysed by alcohol dehydrogenase, propanol-preferring: LPV_2819.
- D-Glucose 1-phosphate <=> alpha-D-Glucose 6-phosphate (R00959, EC 5.4.2.2). Catalysed by phosphomannomutase / phosphoglucomutase: algC (LPV_2811).

Modules complete in this genome:
- Glycolysis, core module involving three-carbon compounds (M00002)
- Glycolysis (Embden-Meyerhof pathway), glucose => pyruvate (M00001)
- Pyruvate oxidation, pyruvate => acetyl-CoA (M00307)
